One subsystem of AGORA2 Helicobacter pylori GAMchJs124i, a genome-scale metabolic model of Helicobacter pylori GAMchJs124i, version 2.01: 3 reactions and 3 genes.
Reactions are grouped by the subsystem they have in other AGORA2 strains.

reaction | equation | compartment | EC | gene rule | PMID
Adenine Phosphoribosyltransferase | Adenine + 5-Phospho-alpha-D-ribose 1-diphosphate -> AMP + Diphosphate | cytoplasm | 2.4.2.7, 2.4.2.8 | HMPREF1434_RS04160 or WP_001961994.1 | -
Guanine Phosphoribosyltransferase | Guanine + 5-Phospho-alpha-D-ribose 1-diphosphate -> GMP + Diphosphate | cytoplasm | 2.4.2.22, 2.4.2.7, 2.4.2.8 | HMPREF1434_RS04880 | -
Hypoxanthine Phosphoribosyltransferase (Hypoxanthine) | Hypoxanthine + 5-Phospho-alpha-D-ribose 1-diphosphate -> IMP + Diphosphate | cytoplasm | 2.4.2.8 | - | -

Subsystem: Nucleotide salvage pathway